Glycerophospholipid metabolism in Pseudomonas putida LS46 (part 1 of 2)
Subsystem of AGORA2 Pseudomonas putida LS46, a genome-scale metabolic model of Pseudomonas putida LS46, version 2.01. It holds 171 reactions and 23 genes.
Reactions are grouped by the subsystem they have in other AGORA2 strains.

1. 14-methyl-hexa-decanoyl-ACP[acyl-carrier-protein] transferase (AIHPDCOATA), EC 2.3.1.180
   14-methyl-hexa-decanoyl-ACP + Coenzyme A <-> acyl carrier protein + fa12coa,Anteiso-C17:0 CoA Anteisoheptadecanoyl-CoA  (cytoplasm)
   Genes: PPUTLS46_RS00275

2. 2-methylbutanoyl-CoA[acyl-carrier-protein] transferase (2MBCOATA), EC 2.3.1.180
   2-methylbutanoyl-CoA(4-) + acyl carrier protein <-> 2-methylbutanoyl-ACP,2-methylbutyryl-ACP + Coenzyme A  (cytoplasm)
   Genes: PPUTLS46_RS00275

3. 12-methyl-tetra-decanoyl-ACP[acyl-carrier-protein] transferase (AIPDCOATA), EC 2.3.1.180
   12-methyl-tetra-decanoyl-ACP + Coenzyme A <-> acyl carrier protein + fa4coa,Anteiso-C15:0 CoA Anteisopentadecanoyl-CoA  (cytoplasm)
   Genes: PPUTLS46_RS00275

4. 2-methylpropionyl-CoA[acyl-carrier-protein] transferase (IBCOATA), EC 2.3.1.180
   acyl carrier protein + isobutyryl-CoA(4-) <-> 2-methylpropionyl-ACP,isobutyryl-ACP + Coenzyme A  (cytoplasm)
   Genes: PPUTLS46_RS00275

5. 14-methyl-pentadecanoyl-ACP[acyl-carrier-protein] transferase (IHDCOATA), EC 2.3.1.180
   14-methyl-pentadecanoyl-ACP + Coenzyme A <-> acyl carrier protein + fa6coa,Iso-C16:0 CoA Isohexadecanoyl-CoA  (cytoplasm)
   Genes: PPUTLS46_RS00275

6. 15-methyl-hexa-decanoyl-ACP[acyl-carrier-protein] transferase (IHPDCOATA), EC 2.3.1.180
   15-methyl-hexa-decanoyl-ACP + Coenzyme A <-> acyl carrier protein + fa11coa, Iso-C17:0 CoA Isoheptadecanoyl-CoA  (cytoplasm)
   Genes: PPUTLS46_RS00275

7. 13-methyl-tetra-decanoyl-ACP[acyl-carrier-protein] transferase (IPDCOATA), EC 2.3.1.180
   13-methyl-tetra-decanoyl-ACP + Coenzyme A <-> acyl carrier protein + fa3coa,Iso-C15:0 CoA Isopentadecanoyl-CoA  (cytoplasm)
   Genes: PPUTLS46_RS00275

8. 12-methyl-tridecanoyl-ACP[acyl-carrier-protein] transferase (ITDCOATA), EC 2.3.1.180
   12-methyl-tridecanoyl-ACP + Coenzyme A <-> acyl carrier protein + fa1coa,Iso-C14:0 CoA Isotetradecanoyl-CoA  (cytoplasm)
   Genes: PPUTLS46_RS00275

9. 3-methylbutanoyl-CoA[acyl-carrier-protein] transferase (IVCOATA), EC 2.3.1.180
   acyl carrier protein + Isovaleryl-CoA <-> 3-methylbutanoyl-ACP,isovaleryl-ACP + Coenzyme A  (cytoplasm)
   Genes: PPUTLS46_RS00275

10. hexadecanoyl-ACP[acyl-carrier-protein] transferase (PMTCOATA), EC 2.3.1.180
   Coenzyme A + Palmitoyl-ACP (n-C16:0ACP) <-> acyl carrier protein + Palmitoyl-CoA (n-C16:0CoA)  (cytoplasm)
   Genes: PPUTLS46_RS00275

11. stearyl-ACP[acyl-carrier-protein] transferase (STCOATA), EC 2.3.1.180
   Coenzyme A + Octadecanoyl-ACP (n-C18:0ACP) <-> acyl carrier protein + Stearoyl-CoA (n-C18:0CoA)  (cytoplasm)
   Genes: PPUTLS46_RS00275

12. tetradecanoyl-ACP[acyl-carrier-protein] transferase (TDCOATA), EC 2.3.1.180
   Coenzyme A + Myristoyl-ACP (n-C14:0ACP) <-> acyl carrier protein + Tetradecanoyl-CoA (n-C14:0CoA)  (cytoplasm)
   Genes: PPUTLS46_RS00275

13. myristoyl-1-acylglycerol-3-phosphate O-acyltransferase (ACOAAGPAT140), EC 2.3.1.51
   1-tetradecanoyl-sn-glycerol 3-phosphate + Tetradecanoyl-CoA (n-C14:0CoA) -> Coenzyme A + 1,2-ditetradecanoyl-sn-glycerol 3-phosphate  (cytoplasm)
   Genes: PPUTLS46_RS16460 or PPUTLS46_RS22795 or PPUTLS46_RS15785

14. CDP-diacylglycerol synthetase (n-C14:0) (DASYN140), EC 2.7.7.41
   CTP + proton + 1,2-ditetradecanoyl-sn-glycerol 3-phosphate -> CDP-1,2-ditetradecanoylglycerol + Diphosphate  (cytoplasm)
   Genes: PPUTLS46_RS14495

15. Phosphatidylglycerol synthase (n-C14:0) (PGSA140), EC 2.7.8.5
   CDP-1,2-ditetradecanoylglycerol + Glycerol 3-phosphate -> CMP + proton + Phosphatidylglycerophosphate (ditetradecanoyl, n-C14:0)  (cytoplasm)
   Genes: PPUTLS46_RS12265

16. phosphatidylglycerol phosphate phosphatase (n-C14:0) (PGPP140), EC 3.1.3.27
   Water + Phosphatidylglycerophosphate (ditetradecanoyl, n-C14:0) -> Phosphatidylglycerol (ditetradecanoyl, n-C14:0) + hydrogenphosphate  (cytoplasm)
   Genes: PPUTLS46_RS23495

17. myristoyl-cardiolipin synthase (CLPNS140), EC 2.7.8.-
   2 Phosphatidylglycerol (ditetradecanoyl, n-C14:0) <-> cardiolipin (tetratetradecanoyl, n-C14:0) + Glycerol  (cytoplasm)
   Genes: PPUTLS46_RS08245 or PPUTLS46_RS17340 or PPUTLS46_RS16715 or PPUTLS46_RS22980

18. palmitoyl-cardiolipin synthase (CLPNS160), EC 2.7.8.-
   2 Phosphatidylglycerol (dihexadecanoyl, n-C16:0) <-> cardiolipin (tetrahexadecanoyl, n-C16:0) + Glycerol  (cytoplasm)
   Genes: PPUTLS46_RS17340 or PPUTLS46_RS08245 or PPUTLS46_RS22980 or PPUTLS46_RS16715

19. stearoyl-cardiolipin synthase (CLPNS180), EC 2.7.8.-
   2 Phosphatidylglycerol (dioctadecanoyl, n-C18:0) <-> cardiolipin (tetraoctadecanoyl, n-C18:0) + Glycerol  (cytoplasm)
   Genes: PPUTLS46_RS16715 or PPUTLS46_RS22980 or PPUTLS46_RS17340 or PPUTLS46_RS08245

20. anteisopentadecanoyl-cardiolipin synthase (CLPNSAI15), EC 2.7.8.-
   2 Phosphatidylglycerol (12-methyl-tetradecanoyl, anteiso-C15) <-> cardiolipin (12-methyl-tetradecanoyl, anteiso-C15) + Glycerol  (cytoplasm)
   Genes: PPUTLS46_RS17340 or PPUTLS46_RS08245 or PPUTLS46_RS16715 or PPUTLS46_RS22980

21. anteisoheptadecanoyl-cardiolipin synthase (CLPNSAI17), EC 2.7.8.-
   2 Phosphatidylglycerol (14-methyl-hexadecanoyl, anteiso-C17) <-> cardiolipin (14-methyl-hexadecanoyl, anteiso-C17) + Glycerol  (cytoplasm)
   Genes: PPUTLS46_RS08245 or PPUTLS46_RS17340 or PPUTLS46_RS16715 or PPUTLS46_RS22980

22. isotetradecanoyl-cardiolipin synthase (CLPNSI14), EC 2.7.8.-
   2 Phosphatidylglycerol (12-methyltridecanoyl, iso-C14) <-> cardiolipin (12-methyl-tridecanoyl, iso-C14) + Glycerol  (cytoplasm)
   Genes: PPUTLS46_RS16715 or PPUTLS46_RS22980 or PPUTLS46_RS08245 or PPUTLS46_RS17340

23. isopentadecanoyl-cardiolipin synthase (CLPNSI15), EC 2.7.8.-
   2 Phosphatidylglycerol (13-methyltetradecanoyl, iso-C15) <-> cardiolipin (13-methyl-tetradecanoyl, iso-C15) + Glycerol  (cytoplasm)
   Genes: PPUTLS46_RS16715 or PPUTLS46_RS22980 or PPUTLS46_RS17340 or PPUTLS46_RS08245

24. isohexadecanoyl-cardiolipin synthase (CLPNSI16), EC 2.7.8.-
   2 Phosphatidylglycerol (14-methylpentadecanoyl, iso-C16) <-> cardiolipin (14-methyl-pentadecanoyl, iso-C16) + Glycerol  (cytoplasm)
   Genes: PPUTLS46_RS08245 or PPUTLS46_RS17340 or PPUTLS46_RS22980 or PPUTLS46_RS16715

25. isoheptadecanoyl-cardiolipin synthase (CLPNSI17), EC 2.7.8.-
   2 Phosphatidylglycerol (15-methyl-hexadecanoyl, iso-C17) <-> cardiolipin (15-methyl-hexadecanoyl, iso-C17) + Glycerol  (cytoplasm)
   Genes: PPUTLS46_RS08245 or PPUTLS46_RS17340 or PPUTLS46_RS22980 or PPUTLS46_RS16715

26. Glycerol Kinase (GLYK), EC 2.7.1.30
   ATP + Glycerol -> ADP + Glycerol 3-phosphate + proton  (cytoplasm)
   Genes: PPUTLS46_RS22045

27. glycerol-3-phosphate acyltransferase (C12:0) (G3PAT120), EC 2.3.1.15
   Dodecanoyl-ACP (n-C12:0ACP) + Glycerol 3-phosphate -> 1-acyl-sn-glycerol 3-phosphate(2-) + acyl carrier protein  (cytoplasm)
   Genes: PPUTLS46_RS14390 or (PPUTLS46_RS00270 and PPUTLS46_RS24190)

28. 1-tetradecanoyl-sn-glycerol 3-phosphate O-acyltransferase (n-C12:0) (AGPAT120), EC 2.3.1.51
   1-acyl-sn-glycerol 3-phosphate(2-) + Dodecanoyl-ACP (n-C12:0ACP) -> acyl carrier protein + 1,2-didodecanoyl-sn-glycerol 3-phosphate  (cytoplasm)
   Genes: PPUTLS46_RS15785 or PPUTLS46_RS22795 or PPUTLS46_RS16460

29. CDP-diacylglycerol synthetase (n-C12:0) (DASYN120), EC 2.7.7.41
   CTP + proton + 1,2-didodecanoyl-sn-glycerol 3-phosphate -> CDP-1,2-didodecanoylglycerol + Diphosphate  (cytoplasm)
   Genes: PPUTLS46_RS14495

30. Phosphatidylglycerol synthase (n-C12:0) (PGSA120), EC 2.7.8.5
   CDP-1,2-didodecanoylglycerol + Glycerol 3-phosphate -> CMP + proton + Phosphatidylglycerophosphate (didodecanoyl, n-C12:0)  (cytoplasm)
   Genes: PPUTLS46_RS12265

31. phosphatidylglycerol phosphate phosphatase (n-C14:0) (PGPP120), EC 3.1.3.27
   Water + Phosphatidylglycerophosphate (didodecanoyl, n-C12:0) -> Phosphatidylglycerol (didodecanoyl, n-C12:0) + hydrogenphosphate  (cytoplasm)
   Genes: PPUTLS46_RS23495

32. Phosphatidylserine syntase (n-C12:0) (PSSA120), EC 2.7.8.8
   CDP-1,2-didodecanoylglycerol + L-serine -> CMP + proton + phosphatidylserine (didodecanoyl, n-C12:0)  (cytoplasm)
   Genes: PPUTLS46_RS07375 or PPUTLS46_RS25815

33. Lysophospholipase L1 (2-acylglycerophosphotidate, n-C12:0) (LPLIPAL1A120), EC 3.1.1.5
   1-acyl-sn-glycerol 3-phosphate(2-) + Water -> laurate + Glycerol 3-phosphate + proton  (cytoplasm)
   Genes: PPUTLS46_RS20880 or PPUTLS46_RS04850

34. glycerol-3-phosphate acyltransferase (C14:0) (G3PAT140), EC 2.3.1.15
   Glycerol 3-phosphate + Myristoyl-ACP (n-C14:0ACP) -> 1-tetradecanoyl-sn-glycerol 3-phosphate + acyl carrier protein  (cytoplasm)
   Genes: PPUTLS46_RS14390 or (PPUTLS46_RS00270 and PPUTLS46_RS24190)

35. 1-tetradecanoyl-sn-glycerol 3-phosphate O-acyltransferase (n-C14:0) (AGPAT140), EC 2.3.1.51
   1-tetradecanoyl-sn-glycerol 3-phosphate + Myristoyl-ACP (n-C14:0ACP) -> acyl carrier protein + 1,2-ditetradecanoyl-sn-glycerol 3-phosphate  (cytoplasm)
   Genes: PPUTLS46_RS16460 or PPUTLS46_RS22795 or PPUTLS46_RS15785

36. Lysophospholipase L1 (2-acylglycerophosphotidate, n-C14:0) (LPLIPAL1A140), EC 3.1.1.5
   1-tetradecanoyl-sn-glycerol 3-phosphate + Water -> Glycerol 3-phosphate + proton + tetradecanoate (n-C14:0)  (cytoplasm)
   Genes: PPUTLS46_RS20880 or PPUTLS46_RS04850

37. glycerol-3-phosphate acyltransferase (C14:1) (G3PAT141), EC 2.3.1.15
   Glycerol 3-phosphate + cis-tetradec-7-enoyl-[acyl-carrier protein] (n-C14:1) -> 1-tetradec-7-enoyl-sn-glycerol 3-phosphate + acyl carrier protein  (cytoplasm)
   Genes: PPUTLS46_RS14390 or (PPUTLS46_RS00270 and PPUTLS46_RS24190)

38. 1-tetradec-7-enoyl-sn-glycerol 3-phosphate O-acyltransferase (n-C14:1) (AGPAT141), EC 2.3.1.51
   1-tetradec-7-enoyl-sn-glycerol 3-phosphate + cis-tetradec-7-enoyl-[acyl-carrier protein] (n-C14:1) -> acyl carrier protein + 1,2-ditetradec-7-enoyl-sn-glycerol 3-phosphate  (cytoplasm)
   Genes: PPUTLS46_RS15785 or PPUTLS46_RS22795 or PPUTLS46_RS16460

39. CDP-diacylglycerol synthetase (n-C14:1) (DASYN141), EC 2.7.7.41
   CTP + proton + 1,2-ditetradec-7-enoyl-sn-glycerol 3-phosphate -> CDP-1,2-ditetradec-7-enoylglycerol + Diphosphate  (cytoplasm)
   Genes: PPUTLS46_RS14495

40. Phosphatidylglycerol synthase (n-C14:1) (PGSA141), EC 2.7.8.5
   CDP-1,2-ditetradec-7-enoylglycerol + Glycerol 3-phosphate -> CMP + proton + Phosphatidylglycerophosphate (ditetradec-7-enoyl, n-C14:1)  (cytoplasm)
   Genes: PPUTLS46_RS12265

41. phosphatidylglycerol phosphate phosphatase (n-C14:1) (PGPP141), EC 3.1.3.27
   Water + Phosphatidylglycerophosphate (ditetradec-7-enoyl, n-C14:1) -> Phosphatidylglycerol (ditetradec-7-enoyl, n-C14:1) + hydrogenphosphate  (cytoplasm)
   Genes: PPUTLS46_RS23495

42. Phosphatidylserine syntase (n-C14:1) (PSSA141), EC 2.7.8.8
   CDP-1,2-ditetradec-7-enoylglycerol + L-serine -> CMP + proton + phosphatidylserine (ditetradec-7-enoyl, n-C14:1)  (cytoplasm)
   Genes: PPUTLS46_RS07375 or PPUTLS46_RS25815

43. Lysophospholipase L1 (2-acylglycerophosphotidate, n-C14:1) (LPLIPAL1A141), EC 3.1.1.5
   1-tetradec-7-enoyl-sn-glycerol 3-phosphate + Water -> Glycerol 3-phosphate + proton + tetradecenoate (n-C14:1)  (cytoplasm)
   Genes: PPUTLS46_RS20880 or PPUTLS46_RS04850

44. glycerol-3-phosphate acyltransferase (C16:0) (G3PAT160), EC 2.3.1.15
   Glycerol 3-phosphate + Palmitoyl-ACP (n-C16:0ACP) -> 1-hexadecanoyl-sn-glycerol 3-phosphate + acyl carrier protein  (cytoplasm)
   Genes: PPUTLS46_RS14390 or (PPUTLS46_RS24190 and PPUTLS46_RS00270)

45. palmitoyl-1-acylglycerol-3-phosphate O-acyltransferase (ACOAAGPAT160), EC 2.3.1.51
   1-hexadecanoyl-sn-glycerol 3-phosphate + Palmitoyl-CoA (n-C16:0CoA) -> Coenzyme A + 1,2-dihexadecanoyl-sn-glycerol 3-phosphate  (cytoplasm)
   Genes: PPUTLS46_RS16460 or PPUTLS46_RS22795 or PPUTLS46_RS15785

46. CDP-diacylglycerol synthetase (n-C16:0) (DASYN160), EC 2.7.7.41
   CTP + proton + 1,2-dihexadecanoyl-sn-glycerol 3-phosphate -> CDP-1,2-dihexadecanoylglycerol + Diphosphate  (cytoplasm)
   Genes: PPUTLS46_RS14495

47. Phosphatidylglycerol synthase (n-C16:0) (PGSA160), EC 2.7.8.5
   CDP-1,2-dihexadecanoylglycerol + Glycerol 3-phosphate -> CMP + proton + Phosphatidylglycerophosphate (dihexadecanoyl, n-C16:0)  (cytoplasm)
   Genes: PPUTLS46_RS12265

48. phosphatidylglycerol phosphate phosphatase (n-C16:0) (PGPP160), EC 3.1.3.27
   Water + Phosphatidylglycerophosphate (dihexadecanoyl, n-C16:0) -> Phosphatidylglycerol (dihexadecanoyl, n-C16:0) + hydrogenphosphate  (cytoplasm)
   Genes: PPUTLS46_RS23495

49. Phosphatidylserine syntase (n-C16:0) (PSSA160), EC 2.7.8.8
   CDP-1,2-dihexadecanoylglycerol + L-serine -> CMP + proton + phosphatidylserine (dihexadecanoyl, n-C16:0)  (cytoplasm)
   Genes: PPUTLS46_RS07375 or PPUTLS46_RS25815

50. 1-hexadecanoyl-sn-glycerol 3-phosphate O-acyltransferase (n-C16:0) (AGPAT160), EC 2.3.1.51
   1-hexadecanoyl-sn-glycerol 3-phosphate + Palmitoyl-ACP (n-C16:0ACP) -> acyl carrier protein + 1,2-dihexadecanoyl-sn-glycerol 3-phosphate  (cytoplasm)
   Genes: PPUTLS46_RS16460 or PPUTLS46_RS15785 or PPUTLS46_RS22795

51. Lysophospholipase L1 (2-acylglycerophosphotidate, n-C16:0) (LPLIPAL1A160), EC 3.1.1.5
   1-hexadecanoyl-sn-glycerol 3-phosphate + Water -> Glycerol 3-phosphate + proton + Hexadecanoate (n-C16:0)  (cytoplasm)
   Genes: PPUTLS46_RS04850 or PPUTLS46_RS20880

52. glycerol-3-phosphate acyltransferase (C16:1) (G3PAT161), EC 2.3.1.15
   Glycerol 3-phosphate + cis-hexadec-9-enoyl-[acyl-carrier protein] (n-C16:1) -> 1-hexadec-9-enoyl-sn-glycerol 3-phosphate + acyl carrier protein  (cytoplasm)
   Genes: PPUTLS46_RS14390 or (PPUTLS46_RS00270 and PPUTLS46_RS24190)

53. 1-hexadec-7-enoyl-sn-glycerol 3-phosphate O-acyltransferase (n-C16:1) (AGPAT161), EC 2.3.1.51
   1-hexadec-9-enoyl-sn-glycerol 3-phosphate + cis-hexadec-9-enoyl-[acyl-carrier protein] (n-C16:1) -> acyl carrier protein + 1,2-dihexadec-9-enoyl-sn-glycerol 3-phosphate  (cytoplasm)
   Genes: PPUTLS46_RS16460 or PPUTLS46_RS15785 or PPUTLS46_RS22795

54. CDP-diacylglycerol synthetase (n-C16:1) (DASYN161), EC 2.7.7.41
   CTP + proton + 1,2-dihexadec-9-enoyl-sn-glycerol 3-phosphate -> CDP-1,2-dihexadec-9-enoylglycerol + Diphosphate  (cytoplasm)
   Genes: PPUTLS46_RS14495

55. Phosphatidylglycerol synthase (n-C16:1) (PGSA161), EC 2.7.8.5
   CDP-1,2-dihexadec-9-enoylglycerol + Glycerol 3-phosphate -> CMP + proton + Phosphatidylglycerophosphate (dihexadec-9-enoyl, n-C16:1)  (cytoplasm)
   Genes: PPUTLS46_RS12265

56. phosphatidylglycerol phosphate phosphatase (n-C16:1) (PGPP161), EC 3.1.3.27
   Water + Phosphatidylglycerophosphate (dihexadec-9-enoyl, n-C16:1) -> Phosphatidylglycerol (dihexadec-9-enoyl, n-C16:1) + hydrogenphosphate  (cytoplasm)
   Genes: PPUTLS46_RS23495

57. Phosphatidylserine syntase (n-C16:1) (PSSA161), EC 2.7.8.8
   CDP-1,2-dihexadec-9-enoylglycerol + L-serine -> CMP + proton + phosphatidylserine (dihexadec-9-enoyl, n-C16:1)  (cytoplasm)
   Genes: PPUTLS46_RS07375 or PPUTLS46_RS25815

58. Lysophospholipase L1 (2-acylglycerophosphotidate, n-C16:1) (LPLIPAL1A161), EC 3.1.1.5
   1-hexadec-9-enoyl-sn-glycerol 3-phosphate + Water -> Glycerol 3-phosphate + proton + Hexadecenoate (n-C16:1)  (cytoplasm)
   Genes: PPUTLS46_RS04850 or PPUTLS46_RS20880

59. glycerol-3-phosphate acyltransferase (C18:0) (G3PAT180), EC 2.3.1.15
   Glycerol 3-phosphate + Octadecanoyl-ACP (n-C18:0ACP) -> 1-octadecanoyl-sn-glycerol 3-phosphate + acyl carrier protein  (cytoplasm)
   Genes: PPUTLS46_RS14390 or (PPUTLS46_RS24190 and PPUTLS46_RS00270)

60. stearoyl-1-acylglycerol-3-phosphate O-acyltransferase (ACOAAGPAT180), EC 2.3.1.51
   1-octadecanoyl-sn-glycerol 3-phosphate + Stearoyl-CoA (n-C18:0CoA) -> Coenzyme A + 1,2-dioctadecanoyl-sn-glycerol 3-phosphate  (cytoplasm)
   Genes: PPUTLS46_RS16460 or PPUTLS46_RS15785 or PPUTLS46_RS22795

61. CDP-diacylglycerol synthetase (n-C18:0) (DASYN180), EC 2.7.7.41
   CTP + proton + 1,2-dioctadecanoyl-sn-glycerol 3-phosphate -> CDP-1,2-dioctadecanoylglycerol + Diphosphate  (cytoplasm)
   Genes: PPUTLS46_RS14495

62. Phosphatidylglycerol synthase (n-C18:0) (PGSA180), EC 2.7.8.5
   CDP-1,2-dioctadecanoylglycerol + Glycerol 3-phosphate -> CMP + proton + Phosphatidylglycerophosphate (dioctadecanoyl, n-C18:0)  (cytoplasm)
   Genes: PPUTLS46_RS12265

63. phosphatidylglycerol phosphate phosphatase (n-C18:0) (PGPP180), EC 3.1.3.27
   Water + Phosphatidylglycerophosphate (dioctadecanoyl, n-C18:0) -> Phosphatidylglycerol (dioctadecanoyl, n-C18:0) + hydrogenphosphate  (cytoplasm)
   Genes: PPUTLS46_RS23495

64. Phosphatidylserine syntase (n-C18:0) (PSSA180), EC 2.7.8.8
   CDP-1,2-dioctadecanoylglycerol + L-serine -> CMP + proton + phosphatidylserine (dioctadecanoyl, n-C18:0)  (cytoplasm)
   Genes: PPUTLS46_RS25815 or PPUTLS46_RS07375

65. Phosphatidylserine decarboxylase (n-C18:0) (PSD180), EC 4.1.1.65
   proton + phosphatidylserine (dioctadecanoyl, n-C18:0) -> Carbon dioxide + phosphatidylethanolamine (dioctadecanoyl, n-C18:0)  (cytoplasm)

66. 1-octadecanoyl-sn-glycerol 3-phosphate O-acyltransferase (n-C18:0) (AGPAT180), EC 2.3.1.51
   1-octadecanoyl-sn-glycerol 3-phosphate + Octadecanoyl-ACP (n-C18:0ACP) -> acyl carrier protein + 1,2-dioctadecanoyl-sn-glycerol 3-phosphate  (cytoplasm)
   Genes: PPUTLS46_RS16460 or PPUTLS46_RS15785 or PPUTLS46_RS22795

67. Lysophospholipase L1 (2-acylglycerophosphotidate, n-C18:0) (LPLIPAL1A180), EC 3.1.1.5
   1-octadecanoyl-sn-glycerol 3-phosphate + Water -> Glycerol 3-phosphate + proton + octadecanoate (n-C18:0)  (cytoplasm)
   Genes: PPUTLS46_RS04850 or PPUTLS46_RS20880

68. glycerol-3-phosphate acyltransferase (C18:1) (G3PAT181), EC 2.3.1.15
   Glycerol 3-phosphate + cis-octadec-11-enoyl-[acyl-carrier protein] (n-C18:1) -> 1-octadec-11-enoyl-sn-glycerol 3-phosphate + acyl carrier protein  (cytoplasm)
   Genes: PPUTLS46_RS14390 or (PPUTLS46_RS00270 and PPUTLS46_RS24190)

69. 1-octadec-7-enoyl-sn-glycerol 3-phosphate O-acyltransferase (n-C18:1) (AGPAT181), EC 2.3.1.51
   1-octadec-11-enoyl-sn-glycerol 3-phosphate + cis-octadec-11-enoyl-[acyl-carrier protein] (n-C18:1) -> acyl carrier protein + 1,2-dioctadec-11-enoyl-sn-glycerol 3-phosphate  (cytoplasm)
   Genes: PPUTLS46_RS15785 or PPUTLS46_RS22795 or PPUTLS46_RS16460

70. CDP-diacylglycerol synthetase (n-C18:1) (DASYN181), EC 2.7.7.41
   CTP + proton + 1,2-dioctadec-11-enoyl-sn-glycerol 3-phosphate -> CDP-1,2-dioctadec-11-enoylglycerol + Diphosphate  (cytoplasm)
   Genes: PPUTLS46_RS14495

71. Phosphatidylglycerol synthase (n-C18:1) (PGSA181), EC 2.7.8.5
   CDP-1,2-dioctadec-11-enoylglycerol + Glycerol 3-phosphate -> CMP + proton + Phosphatidylglycerophosphate (dioctadec-11-enoyl, n-C18:1)  (cytoplasm)
   Genes: PPUTLS46_RS12265

72. phosphatidylglycerol phosphate phosphatase (n-C18:1) (PGPP181), EC 3.1.3.27
   Water + Phosphatidylglycerophosphate (dioctadec-11-enoyl, n-C18:1) -> Phosphatidylglycerol (dioctadec-11-enoyl, n-C18:1) + hydrogenphosphate  (cytoplasm)
   Genes: PPUTLS46_RS23495

73. Phosphatidylserine syntase (n-C18:1) (PSSA181), EC 2.7.8.8
   CDP-1,2-dioctadec-11-enoylglycerol + L-serine -> CMP + proton + phosphatidylserine (dioctadec-11-enoyl, n-C18:1)  (cytoplasm)
   Genes: PPUTLS46_RS07375 or PPUTLS46_RS25815

74. Lysophospholipase L1 (2-acylglycerophosphotidate, n-C18:1) (LPLIPAL1A181), EC 3.1.1.5
   1-octadec-11-enoyl-sn-glycerol 3-phosphate + Water -> Glycerol 3-phosphate + proton + octadecenoate (n-C18:1)  (cytoplasm)
   Genes: PPUTLS46_RS04850 or PPUTLS46_RS20880

75. anteisopentadecanoyl-glycerol-3-phosphate O-acyltransferase (G3PATAI15), EC 2.3.1.15
   fa4coa,Anteiso-C15:0 CoA Anteisopentadecanoyl-CoA + Glycerol 3-phosphate + proton -> 1-anteisopentadecanoyl-sn-glycerol 3-phosphate (12-methyl-tetradecanoyl, anteiso-C15) + Coenzyme A  (cytoplasm)
   Genes: PPUTLS46_RS14390 or (PPUTLS46_RS24190 and PPUTLS46_RS00270)

76. anteisopentadecanoyl-1-acylglycerol-3-phosphate O-acyltransferase (ACOAAGPATAI15), EC 2.3.1.51
   1-anteisopentadecanoyl-sn-glycerol 3-phosphate (12-methyl-tetradecanoyl, anteiso-C15) + fa4coa,Anteiso-C15:0 CoA Anteisopentadecanoyl-CoA -> Coenzyme A + proton + 1,2-dianteisopentadecanoyl-sn-glycerol 3-phosphate (12-methyl-tetradecanoyl, anteiso-C15)  (cytoplasm)
   Genes: PPUTLS46_RS15785 or PPUTLS46_RS22795 or PPUTLS46_RS16460

77. anteisopentadecanoyl-phosphatidate cytidylyltransferase (DASYNAI15), EC 2.7.7.41
   CTP + proton + 1,2-dianteisopentadecanoyl-sn-glycerol 3-phosphate (12-methyl-tetradecanoyl, anteiso-C15) -> CDP-1,2-dianteisopentadecanoylglycerol (12-methyl-tetradecanoyl, anteiso-C15) + Diphosphate  (cytoplasm)
   Genes: PPUTLS46_RS14495

78. anteisopentadecanoyl-CDPdiacylglycerolsn-glycerol-3-phosphate 3-phosphatidyltransferase (PGSAAI15), EC 2.7.8.5
   CDP-1,2-dianteisopentadecanoylglycerol (12-methyl-tetradecanoyl, anteiso-C15) + Glycerol 3-phosphate -> CMP + proton + Phosphatidylglycerophosphate (12-methyl-tetradecanoyl, anteiso-C15)  (cytoplasm)
   Genes: PPUTLS46_RS12265

79. anteisopentadecanoyl-Phosphatidylglycerophosphate phosphohydrolase (PGPPAI15), EC 3.1.3.27
   Water + Phosphatidylglycerophosphate (12-methyl-tetradecanoyl, anteiso-C15) -> Phosphatidylglycerol (12-methyl-tetradecanoyl, anteiso-C15) + hydrogenphosphate  (cytoplasm)
   Genes: PPUTLS46_RS23495

80. anteisopentadecanoyl-CDPdiacylglycerol-serine O-phosphatidyltransferase (PSSAAI15), EC 2.7.8.8
   CDP-1,2-dianteisopentadecanoylglycerol (12-methyl-tetradecanoyl, anteiso-C15) + L-serine -> CMP + proton + Phosphatidylserine (12-methyl-tetradecanoyl, anteiso-C15)  (cytoplasm)
   Genes: PPUTLS46_RS25815 or PPUTLS46_RS07375

81. anteisoheptadecanoyl-glycerol-3-phosphate O-acyltransferase (G3PATAI17), EC 2.3.1.15
   fa12coa,Anteiso-C17:0 CoA Anteisoheptadecanoyl-CoA + Glycerol 3-phosphate -> 1-anteisoheptadecanoyl-sn-glycerol 3-phosphate (14-methyl-hexadecanoyl, anteiso-C17) + Coenzyme A  (cytoplasm)
   Genes: PPUTLS46_RS14390 or (PPUTLS46_RS24190 and PPUTLS46_RS00270)

82. anteisoheptadecanoyl-1-acylglycerol-3-phosphate O-acyltransferase (ACOAAGPATAI17), EC 2.3.1.51
   1-anteisoheptadecanoyl-sn-glycerol 3-phosphate (14-methyl-hexadecanoyl, anteiso-C17) + fa12coa,Anteiso-C17:0 CoA Anteisoheptadecanoyl-CoA -> Coenzyme A + 1,2-dianteisoheptadecanoyl-sn-glycerol 3-phosphate (14-methyl-hexadecanoyl, anteiso-C17)  (cytoplasm)
   Genes: PPUTLS46_RS15785 or PPUTLS46_RS22795 or PPUTLS46_RS16460

83. anteisoheptadecanoyl-phosphatidate cytidylyltransferase (DASYNAI17), EC 2.7.7.41
   CTP + proton + 1,2-dianteisoheptadecanoyl-sn-glycerol 3-phosphate (14-methyl-hexadecanoyl, anteiso-C17) -> CDP-1,2-dianteisoheptadecanoylglycerol (14-methyl-hexadecanoyl, anteiso-C17) + Diphosphate  (cytoplasm)
   Genes: PPUTLS46_RS14495

84. anteisoheptadecanoyl-CDPdiacylglycerolsn-glycerol-3-phosphate 3-phosphatidyltransferase (PGSAAI17), EC 2.7.8.5
   CDP-1,2-dianteisoheptadecanoylglycerol (14-methyl-hexadecanoyl, anteiso-C17) + Glycerol 3-phosphate -> CMP + proton + Phosphatidylglycerophosphate (14-methyl-hexadecanoyl, anteiso-C17)  (cytoplasm)
   Genes: PPUTLS46_RS12265

85. anteisoheptadecanoyl-Phosphatidylglycerophosphate phosphohydrolase (PGPPAI17), EC 3.1.3.27
   Water + Phosphatidylglycerophosphate (14-methyl-hexadecanoyl, anteiso-C17) -> Phosphatidylglycerol (14-methyl-hexadecanoyl, anteiso-C17) + hydrogenphosphate  (cytoplasm)
   Genes: PPUTLS46_RS23495

86. anteisoheptadecanoyl-CDPdiacylglycerol-serine O-phosphatidyltransferase (PSSAAI17), EC 2.7.8.8
   CDP-1,2-dianteisoheptadecanoylglycerol (14-methyl-hexadecanoyl, anteiso-C17) + L-serine -> CMP + proton + Phosphatidylserine (14-methyl-hexadecanoyl, anteiso-C17)  (cytoplasm)
   Genes: PPUTLS46_RS07375 or PPUTLS46_RS25815

87. anteisoheptadecanoyl-phosphatidylserine decarboxylase (PSDAI17), EC 4.1.1.65
   proton + Phosphatidylserine (14-methyl-hexadecanoyl, anteiso-C17) -> Carbon dioxide + Phosphatidylethanolamine (14-methyl-hexadecanoyl, anteiso-C17)  (cytoplasm)